One subsystem of SRR9275340.asm1 (Gibbons-Lab/2021_microbiome_course_data), a genome-scale metabolic model of an organism or community that the file does not name: 5 reactions and 3 genes.
The model file names no subsystems; reactions are grouped by the subsystem or pathway that their identifiers have in BiGG, VMH, KEGG or MetaCyc, so a group may be only a fragment of its pathway.

1. Dihydrofolate:NAD+ oxidoreductase, EC 1.5.1.3
   Folate + H+ + NADH → 7,8-Dihydrofolate + NAD+  (cytosol)
   Genes: k141_141_388
   KEGG R02235; MetaNetX MNXR97399

2. Dihydroneopterin aldolase
   Dihydroneopterin → 2 Amino 4 hydroxy 6 hydroxymethyl 7 8 dihydropteridine + Glycolaldehyde  (cytosol)
   Genes: k141_141_411
   MetaNetX MNXR138235

3. Dihydropteroate synthase
   2 Amino 4 hydroxy 6 hydroxymethyl 7 8 dihydropteridine + 4-Aminobenzoate → Dihydropteroate + H2O  (cytosol)
   Genes: k141_141_410
   MetaNetX MNXR142732

4. 5,6,7,8-Tetrahydrofolate:NAD+ oxidoreductase, EC 1.5.1.3
   Folate + 2 H+ + 2 NADH → 2 NAD+ + 5,6,7,8-Tetrahydrofolate  (cytosol)
   Genes: k141_141_388
   KEGG R00937; MetaNetX MNXR104809

5. 5,6,7,8-Tetrahydrofolate:NADP+ oxidoreductase, EC 1.5.1.3
   Folate + 2 H+ + 2 NADPH → 2 NADP+ + 5,6,7,8-Tetrahydrofolate  (cytosol)
   Genes: k141_141_388
   KEGG R00940; MetaNetX MNXR104810

Subsystem: Folate biosynthesis